One subsystem of AGORA2 Streptococcus agalactiae GB00867, a genome-scale metabolic model of Streptococcus agalactiae GB00867, version 2.01: 14 reactions and 16 genes.

1. 5aizc decarboxylase, EC 4.1.1.21
   5-amino-1-(5-phospho-D-ribosyl)imidazole-4-carboxylate + H+ => 5-amino-1-(5-phospho-D-ribosyl)imidazole + CO2  (cytosol)
   Genes: (SAG0342_RS115940 and SAG0342_RS115945) or SAG0342_RS115945 or SAG0342_RS115940

2. 5-Hydroxyisourate amidohydrolase
   5-Hydroxyisourate + H2O <=> 5-Hydroxy-2-oxo-4-ureido-2,5-dihydro-1H-imidazole-5-carboxylate + H+  (cytosol)
   Genes: WP_000275471.1 or SAG0342_RS112880

3. Adenosine Deaminase, EC 3.5.4.4
   Adenosine + H2O + H+ => Inosine + Ammonium  (cytosol)
   Genes: SAG0342_RS116750 or WP_000189639.1

4. Purine-Nucleoside Phosphorylase (Inosine), EC 2.4.2.1, 2.4.2.15
   Inosine + phosphate <=> Hypoxanthine + alpha-D-Ribose 1-phosphate  (cytosol)
   Genes: (SAG0342_RS119420 or SAG0342_RS119410) or (deoD or WP_000173383.1)

5. Purine-Nucleoside Phosphorylase (Deoxyinosine), EC 2.4.2.1, 2.4.2.4
   Deoxyinosine + phosphate <=> 2-Deoxy-D-ribose 1-phosphate + Hypoxanthine  (cytosol)
   Genes: (SAG0342_RS119410 or SAG0342_RS119420) or (WP_000173383.1 or deoD)

6. Purine-Nucleoside Phosphorylase (Deoxyadenosine), EC 2.4.2.1
   2-deoxyadenosine + phosphate <=> 2-Deoxy-D-ribose 1-phosphate + Adenine  (cytosol)
   Genes: (SAG0342_RS119410 or SAG0342_RS119420) or (WP_000173383.1 or deoD)

7. Purine-Nucleoside Phosphorylase (Deoxyguanosine), EC 2.4.2.1, 2.4.2.4
   Deoxyguanosine + phosphate <=> 2-Deoxy-D-ribose 1-phosphate + Guanine  (cytosol)
   Genes: (SAG0342_RS119420 or SAG0342_RS119410) or (WP_000173383.1 or deoD)

8. Guanine Deaminase, EC 3.5.4.3
   Guanine + H2O + H+ => Ammonium + Xanthine  (cytosol)
   Genes: WP_000189639.1 or SAG0342_RS116750

9. Xanthine hydrolysis
   H2O + Xanthine <=> 5-Ureido-4-imidazole carboxylate + H+  (cytosol)
   Genes: SAG0342_RS118060

10. xanthine phosphoribosyltransferase, EC 2.4.2.22, 2.4.2.8
   5-Phospho-alpha-D-ribose 1-diphosphate + Xanthine => Diphosphate + Xanthosine 5-phosphate  (cytosol)
   Genes: (SAG0342_RS115370 or hpt) or (QOR44_RS05425 or SAG0342_RS112695)

11. Purine-Nucleoside Phosphorylase (Guanosine), EC 2.4.2.1, 2.4.2.15
   Guanosine + phosphate <=> Guanine + alpha-D-Ribose 1-phosphate  (cytosol)
   Genes: (SAG0342_RS119410 or SAG0342_RS119420) or (WP_000173383.1 or deoD)

12. Purine nucleoside:orthophosphate ribosyltransferase
   Nebularine + phosphate <=> Purine + alpha-D-Ribose 1-phosphate  (cytosol)
   Genes: WP_000173383.1 or deoD

13. N-Formiminoglycine hydroxylase
   N-Formimidoylglycine <=> 4-Imidazolone + H2O + H+  (cytosol)
   Genes: SAG0342_RS118060

14. 5-Nucleotidase (IMP), EC 3.1.3.5, 3.1.3.99
   H2O + IMP => Inosine + phosphate  (cytosol)
   Genes: SAG0342_RS120255

Genes: SAG0342_RS115940, SAG0342_RS115945, WP_000275471.1, SAG0342_RS112880, SAG0342_RS116750, WP_000189639.1, SAG0342_RS118060, SAG0342_RS120255, WP_000173383.1, deoD, SAG0342_RS119410, SAG0342_RS119420, SAG0342_RS115370, hpt, QOR44_RS05425, SAG0342_RS112695

Subsystem: Purine catabolism